AGORA2 Fusobacterium necrophorum D12, a genome-scale metabolic model of Fusobacterium necrophorum D12: subsystems with one or two reactions

Pentose and glucuronate interconversions
1. arabinose-5-phosphate isomerase, EC 5.3.1.13
   D-ribulose 5-phosphate(2-) <-> D-Arabinose 5-phosphate  (cytosol)
   Genes: 556263.3.peg.1316
2. L-ribulose-5-phosphate 3-epimerase, EC 5.1.3.22, 5.-.-.-
   L-Ribulose 5-phosphate <-> L-Xylulose 5-phosphate  (cytosol)
   Genes: 556263.3.peg.1393

Tryptophan metabolism
1. Acetyl Coenzyme A C-Acetyltransferase, EC 2.3.1.9
   2 Acetyl-CoA <-> Acetoacetyl-CoA + CoA  (cytosol)
   Genes: 556263.3.peg.1270 or 556263.3.peg.1270
2. Tryptophanase (L-tryptophan) irreversible
   H2O + L-tryptophan -> Indole + Ammonium + Pyruvate  (cytosol)

Glutathione metabolism
1. Alanyl Aminopeptidase (Cys-Gly), EC 3.4.11.1, 3.4.11.2, 3.4.11.23, 3.4.13.-, 3.4.13.18
   L-cysteinylglycine + H2O -> L-cysteine + Glycine  (cytosol)
   Genes: 556263.3.peg.1482 or 556263.3.peg.1495 or 556263.3.peg.1670 or 556263.3.peg.1967 or 556263.3.peg.886

Fructose and mannose metabolism
1. D-Fructose 1-Phosphate D-Glyceraldehyde-3-Phosphate-Lyase, EC 4.1.2.13
   D-Fructose 1-phosphate <-> Dihydroxyacetone phosphate + D-Glyceraldehyde  (cytosol)
   Genes: 556263.3.peg.1377

Nucleotide sugar metabolism
1. Glucose-1-Phosphate Thymidylyltransferase, EC 2.7.7.24
   dTTP + D-Glucose 1-phosphate + H+ -> dTDP-glucose(2-) + Diphosphate  (cytosol)
   Genes: 556263.3.peg.200
2. DTDPglucose 4, 6-Dehydratase, EC 4.2.1.46
   dTDP-glucose(2-) -> dTDP-4-dehydro-6-deoxy-alpha-D-glucose(2-) + H2O  (cytosol)
   Genes: 556263.3.peg.203

tRNA Charging
1. glutamyl-tRNA reductase, EC 1.2.1.70
   L-Glutamyl-tRNA(Glu) + H+ + NADPH -> L-Glutamate 1-semialdehyde + NADP+ + tRNA (Glu)  (cytosol)
   Genes: 556263.3.peg.1306
2. Glutamyl-tRNA synthetase, EC 6.1.1.17
   ATP + L-glutamate + tRNA (Glu) -> AMP + L-Glutamyl-tRNA(Glu) + Diphosphate  (cytosol)
   Genes: 556263.3.peg.2080

Tetrahydrobiopterin metabolism
1. GTP Cyclohydrolase I, EC 3.5.4.16
   GTP + H2O -> 7,8-dihydroneopterin 3-triphosphate(4-) + Formate + H+  (cytosol)
   Genes: 556263.3.peg.1319 or 556263.3.peg.1794

Miscellaneous
1. Carboxylic Acid Dissociation, EC 4.2.1.1
   CO2 + H2O <-> H+ + Bicarbonate  (cytosol)

Naphthalene degradation
1. Spore photoproduct lyase (EC 4.1.99.-)
   2-Methylnaphthalene + Fumarate -> Naphthyl-2-methyl-succinic acid  (cytosol)
   Genes: 556263.3.peg.305
2. Acetyl-CoA:acetoacetyl-CoA transferase, alpha subunit (EC 2.8.3.8), EC 2.8.3.-
   Naphthyl-2-methyl-succinic acid + Succinyl-CoA <-> Naphthyl-2-methyl-succinyl-CoA + Succinate  (cytosol)
   Genes: 556263.3.peg.1232 or 556263.3.peg.514

Unassigned
1. Oxaloacetate Decarboxylase, EC 1.1.1.38, 1.1.1.40, 4.1.1.-, 4.1.1.3
   H+ + Oxaloacetate -> CO2 + Pyruvate  (cytosol)
   Genes: 556263.3.peg.1219 or 556263.3.peg.1738

Benzoate degradation
1. 3-oxoadipate enol-lactone hydrolase, EC 3.1.1.24
   5-Oxo-4,5-dihydrofuran-2-acetate + H2O -> 3-Oxoadipate + H+  (cytosol)
   Genes: 556263.3.peg.952

Oxidative phosphorylation
1. Inorganic Diphosphatase, EC 3.6.1.1
   H2O + Diphosphate -> H+ + 2 phosphate  (cytosol)

Biosynthesis of siderophore group nonribosomal peptides
1. Isochorismate pyruvate-lyase (salicylate-forming), EC 4.1.99.-
   Isochorismate -> Pyruvate + Salicylic acid, o-Hydroxybenzoic acid  (cytosol)
   Genes: 556263.3.peg.305

ROS detoxification
1. hydrogen peroxide reductase (thioredoxin), EC 1.11.1.7
   Hydrogen peroxide + Reduced thioredoxin -> 2 H2O + Oxidized thioredoxin  (cytosol)
   Genes: 556263.3.peg.1520 or 556263.3.peg.1797

Others
1. Peptide-methionine thioredoxin-disulfide S-oxidoreductase
   H2O + Peptide-L-methionine + Oxidized thioredoxin <-> Peptide-L-methionine (R)-S-oxide + Reduced thioredoxin  (cytosol)
   Genes: 556263.3.peg.910

Sulfur metabolism
1. Thioredoxin reductase (EC 1.8.1.9)
   H+ + NADPH + Oxidized thioredoxin <-> NADP+ + Reduced thioredoxin  (cytosol)
   Genes: 556263.3.peg.755